Glycolysis and Gluconeogenesis in Deinococcus radiodurans R1 = ATCC 13939 = DSM 20539
Subsystem of Deinococcus_radiodurans_R1_SEED_model (yw595/SEED), a genome-scale metabolic model of Deinococcus radiodurans R1 = ATCC 13939 = DSM 20539. It holds 4 reactions and 4 genes.

- NAD + Phosphate + Glyceraldehyde3-phosphate ⇌ NADH + 1,3-Bisphospho-D-glycerate in the cytosol. D-Glyceraldehyde-3-phosphate:NAD+ oxidoreductase(phosphorylating) (EC 1.2.1.13), encoded by peg.1525.
- ATP + H+ + 3-Phosphoglycerate ⇌ ADP + 1,3-Bisphospho-D-glycerate in the cytosol. ATP:3-phospho-D-glycerate 1-phosphotransferase (EC 2.7.2.3), encoded by peg.1524.
- 2-Phospho-D-glycerate ⇌ H2O + Phosphoenolpyruvate in the cytosol. 2-Phospho-D-glycerate hydro-lyase (EC 4.2.1.11), encoded by peg.2814.
- H2O + D-fructose-1,6-bisphosphate → Phosphate + H+ + D-fructose-6-phosphate in the cytosol. D-Fructose-1,6-bisphosphate 1-phosphohydrolase (EC 3.1.3.11), encoded by peg.2195.